SRR9205558.asm1 (Gibbons-Lab/2021_microbiome_course_data): Transport, Outer Membrane
Organism: an organism or community that the file does not name
45 reactions and 7 genes.
The model file names no subsystems; reactions are grouped by the subsystem or pathway that their identifiers have in BiGG, VMH, KEGG or MetaCyc, so a group may be only a fragment of its pathway.

1. 1,4-alpha-D-glucan transport via diffusion (extracellular to periplasm) irreversible (14GLUCANtexi), EC 2.4.1.161
   1,4-alpha-D-glucan [extracellular space] → 1,4-alpha-D-glucan [periplasm]

2. 2 5 diketo D gluconate transport via diffusion  extracellular to periplasm (25DKGLCNtex)
   2,5-diketo-D-gluconate [extracellular space] ⇌ 2,5-diketo-D-gluconate [periplasm]

3. Ketogluconate transport via diffusion  extracellular to periplasm (2DHGLCNtex)
   2-Dehydro-D-gluconate [extracellular space] ⇌ 2-Dehydro-D-gluconate [periplasm]

4. 3-methylbutanoic acid transport via diffusion (extracellular to periplasm) (3MBtex)
   3-Methylbutanoic acid [extracellular space] ⇌ 3-Methylbutanoic acid [periplasm]

5. 4 Oxopentanoate transport via diffusion (4OXPTNtex)
   4 Oxopentanoate [extracellular space] ⇌ 4 Oxopentanoate [periplasm]

6. Ampicilin transport  extracellular (APCtex)
   Ampicillin [extracellular space] ⇌ Ampicillin [periplasm]

7. L Carnosine transport via diffusion  extracellular to periplasm (CARNtex)
   L-Carnosine [extracellular space] ⇌ L-Carnosine [periplasm]

8. Chloramphenicol transport via TolC system (CMtpp)
   Chloramphenicol [periplasm] + H+ [periplasm] → Chloramphenicol [extracellular space] + H+ [cytosol]
   Genes: k141_115_321 or (k141_68_13 and k141_88_29) or (k141_35_26 and k141_68_13 and k141_88_29)

9. Co transport via diffusion (extracellular to periplasm) (COt_1)
   Carbon monoxide [extracellular space] ⇌ Carbon monoxide [periplasm]
   Genes: none (spontaneous)

10. Doxorubicin transport via TolC system (DOXRBCNtpp)
   Doxorubicin [periplasm] + H+ [periplasm] → Doxorubicin [extracellular space] + H+ [cytosol]
   Genes: k141_68_13 and k141_88_29

11. Ferric-dicitrate transport via ton system (extracellular) (FE3DCITtonex)
   Fe(III)dicitrate [extracellular space] + H+ [periplasm] → Fe(III)dicitrate [periplasm] + H+ [cytosol]
   Genes: k141_20_47

12. Fe-enterobactin transport via ton system (extracellular) (FEENTERtonex)
   Fe-enterobactin [extracellular space] + H+ [periplasm] → Fe-enterobactin [periplasm] + H+ [cytosol]
   Genes: k141_20_57

13. Fusidic acid transport via TolC system (FUSAtpp)
   Fusidic acid [periplasm] + H+ [periplasm] → Fusidic acid [extracellular space] + H+ [cytosol]
   Genes: k141_68_13 and k141_88_29

14. Glutarate transport via diffusion  extracellular to periplasm (GLUTARtex)
   Glutarate [extracellular space] ⇌ Glutarate [periplasm]

15. Bicarbonate transport via diffusion (extracellular to periplasm) (HCO3tex)
   Bicarbonate [extracellular space] ⇌ Bicarbonate [periplasm]

16. Heptanoate transport via diffusion  extracellular to periplasm (HPAtexi)
   Heptanoate [extracellular space] → Heptanoate [periplasm]

17. Maltohexaose transport via diffusion (extracellular to periplasm) irreversible (MALTHXtexi)
   Maltohexaose [extracellular space] → Maltohexaose [periplasm]

18. MaltoseMaltotriose transport via diffusion (extracellular to periplasm) irreversible (MALTtexi)
   Maltose [extracellular space] → Maltose [periplasm]

19. 1-O-methyl-Beta-D-glucuronate via diffusion (extracellular) (METGLCURtex)
   1-O-methyl-Beta-D-glucuronate [extracellular space] ⇌ 1-O-methyl-Beta-D-glucuronate [periplasm]

20. M xylene  outer membrane porin transport (M_Xylt1)
   M-Xylene [extracellular space] ⇌ M-Xylene [periplasm]

21. Nitrogen exchange, diffusion (extra-organism to periplasm) (N2tex)
   Nitrogen [extracellular space] ⇌ Nitrogen [periplasm]

22. 1  Phenyldecanoic acid transport via diffusion  extracellular to periplasm (PHEDCAtexi)
   10 Phenyldecanoic acid [extracellular space] → 10 Phenyldecanoic acid [periplasm]

23. 7 Phenylheptanoic acid transport via diffusion  extracellular to periplasm (PHEHPAtexi)
   7 Phenylheptanoic acid [extracellular space] → 7 Phenylheptanoic acid [periplasm]

24. 6 Phenylhexanoic transport via diffusion  extracellular to periplasm (PHEHXAtexi)
   6 Phenylhexanoic acid [extracellular space] → 6 Phenylhexanoic acid [periplasm]

25. 9 Phenylnonanoic acid transport via diffusion  extracellular to periplasm (PHENONAtexi)
   9 Phenylnonanoic acid [extracellular space] → 9 Phenylnonanoic acid [periplasm]

26. 8 Phenyloctanoic acid transport via diffusion  extracellular to periplasm (PHEOCTAtexi)
   8 Phenyloctanoic acid [extracellular space] → 8 Phenyloctanoic acid [periplasm]

27. 5 Phenylvaleric acid transport via diffusion  extracellular to periplasm (PHEPTtexi)
   5 phenylvaleric acid [extracellular space] → 5 phenylvaleric acid [periplasm]

28. Pentanoate transport via diffusion (extracellular to periplasm) (PTAtex)
   Pentanoate [extracellular space] ⇌ Pentanoate [periplasm]

29. P xylene  outer membrane porin transport (P_Xylt1)
   P-methyltoluene [extracellular space] ⇌ P-methyltoluene [periplasm]

30. R 3 Hydroxy acid transport diffusion C70  extracellular to periplasm (RHA70tex)
   3 hydroxyheptanoic acid [periplasm] ⇌ 3 hydroxyheptanoic acid [extracellular space]

31. R 3 Hydroxyphenyl acid transport diffusion C100  extracellularperiplasm (RHAP100tex)
   3 Hydroxy 10 phenyldecanoic acid [periplasm] ⇌ 3 Hydroxy 10 phenyldecanoic acid [extracellular space]

32. R 3 Hydroxyphenyl acid transport diffusion C50  extracellularperiplasm (RHAP50tex)
   3 Hydroxy 5 phenylpentanoic acic [periplasm] ⇌ 3 Hydroxy 5 phenylpentanoic acic [extracellular space]

33. R 3 Hydroxyphenyl acid transport diffusion C60  extracellularperiplasm (RHAP60tex)
   3 Hydroxy 6 phenylhexanoic acid [periplasm] ⇌ 3 Hydroxy 6 phenylhexanoic acid [extracellular space]

34. R 3 Hydroxyphenyl acid transport diffusion C70  extracellularperiplasm (RHAP70tex)
   3 Hydroxy 7 phenylheptanoic acid [periplasm] ⇌ 3 Hydroxy 7 phenylheptanoic acid [extracellular space]

35. R 3 Hydroxyphenyl acid transport diffusion C80  extracellularperiplasm (RHAP80tex)
   3 Hydroxy 8 phenyloctanoic acid [periplasm] ⇌ 3 Hydroxy 8 phenyloctanoic acid [extracellular space]

36. R 3 Hydroxyphenyl acid transport diffusion C90  extracellularperiplasm (RHAP90tex)
   3 Hydroxy 9 phenylnonanoic acid [periplasm] ⇌ 3 Hydroxy 9 phenylnonanoic acid [extracellular space]

37. Salmochelin S4 Fe III transport via ton system extracellular (SALCHS4FEtonex)
   H+ [periplasm] + Salmochelin-S4-Fe-III [extracellular space] → H+ [cytosol] + Salmochelin-S4-Fe-III [periplasm]
   Genes: k141_20_47

38. Siroheme ton dependend transport system  extracellular to periplasm (SHEMEtonex)
   H+ [periplasm] + Siroheme [extracellular space] → H+ [cytosol] + Siroheme [periplasm]
   Genes: k141_119_42

39. Trinitrotoluene transport via diffusion  extracellular to periplasm  irreversible (TNTtex)
   2 4 6 Trinitrotoluene [extracellular space] → 2 4 6 Trinitrotoluene [periplasm]

40. Toluene  outer membrane porin transport (TOLtex)
   Toluene [extracellular space] ⇌ Toluene [periplasm]

41. Tetracycline transport via TolC system (TTRCYCtpp)
   H+ [periplasm] + Tetracycline [periplasm] → H+ [cytosol] + Tetracycline [extracellular space]
   Genes: k141_115_321 or (k141_68_13 and k141_88_29) or (k141_35_26 and k141_68_13 and k141_88_29)

42. Novobiocin transport via diffusion (extracellular to periplasm) (NOVBCNtex)
   Novobiocin [extracellular space] ⇌ Novobiocin [periplasm]
   Genes: none (spontaneous)

43. Novobiocin transport via TolC system (NOVBCNtpp)
   H+ [periplasm] + Novobiocin [periplasm] → H+ [cytosol] + Novobiocin [extracellular space]
   Genes: k141_68_13 and k141_88_29

44. Protoheme transport irreversible out via diffusion (periplasm to extracellular) (PHEMEtiex)
   Protoheme [periplasm] → Protoheme [extracellular space]

45. Heme ton dependend transport system  extracellular to periplasm (PHEMEtonex)
   H+ [periplasm] + Protoheme [extracellular space] → H+ [cytosol] + Protoheme [periplasm]
   Genes: k141_119_42

Genes: k141_115_321, k141_68_13, k141_88_29, k141_35_26, k141_20_47, k141_20_57, k141_119_42